Unassigned in Escherichia coli H30
Subsystem of AGORA2 Escherichia coli H30, a genome-scale metabolic model of Escherichia coli H30, version 2.01. It holds 5 reactions and 9 genes.

1. Propanoate:CoA ligase (AMP-forming) irreversible (r0318i)
   ATP + proton + Propionate → Propinol adenylate + Diphosphate  (cytosol)
   Genes: WP_000078217.1 or ECH30_RS0113925

2. Propinol Adenylate:Coa Ligase (AMP-Forming) Ec:6.2.1.17 Ec:6.2.1.1 (r0220)
   Propinol adenylate + Coenzyme A ⇌ AMP + proton + Propanoyl-CoA  (cytosol)
   Genes: WP_000078217.1 or ECH30_RS0113925
   MetaNetX MNXR5630

3. ATP:(R)-Glycerate 3-Phosphotransferase Ec:2.7.1.31 (r0339)
   ATP + D-glycerate → 3-Phospho-D-glycerate + ADP + proton  (cytosol)
   Genes: (WP_001301934.1 or ECH30_RS0109470 or WP_000706348.1) or (ECH30_RS0101760 or WP_001302086.1 or ECH30_RS0122965)
   MetaNetX MNXR2756

4. Isocitrate:NADP+ Oxidoreductase (Decarboxylating) Ec:1.1.1.42 (r0422)
   Isocitrate + Nicotinamide adenine dinucleotide phosphate ⇌ oxalatosuccinate(3-) + proton + Nicotinamide adenine dinucleotide phosphate - reduced  (cytosol)
   Genes: ECH30_RS0105025
   KEGG R01899; MetaNetX MNXR105340

5. Oxalosuccinate:NADP+ Oxidoreductase (Decarboxylating) Ec:1.1.1.42 (r0082)
   oxalatosuccinate(3-) + proton → 2-Oxoglutarate + Carbon dioxide  (cytosol)
   Genes: ECH30_RS0105025
   KEGG R00268; MetaNetX MNXR105305

Genes: ECH30_RS0105025, WP_000078217.1, ECH30_RS0113925, WP_001301934.1, ECH30_RS0109470, WP_000706348.1, ECH30_RS0101760, WP_001302086.1, ECH30_RS0122965